One subsystem of P3_A11 (Mvgnu/glyclact), a genome-scale metabolic model of an organism or community that the file does not name: 386 reactions and 314 genes (part 1 of 3).
The model file names no subsystems; reactions are grouped by the subsystem or pathway that their identifiers have in BiGG, VMH, KEGG or MetaCyc, so a group may be only a fragment of its pathway.

- 1,2-Diacyl-sn-glycerol (ditetradecanoyl, n-C14:0) [periplasm] -> 1,2-Diacyl-sn-glycerol (ditetradecanoyl, n-C14:0) [cytosol]. 1,2 diacylglycerol transport via flipping (periplasm to cytoplasm, n-C14:0), no gene assigned.
- 1,2-Diacyl-sn-glycerol (dihexadecanoyl, n-C16:0) [periplasm] -> 1,2-Diacyl-sn-glycerol (dihexadecanoyl, n-C16:0) [cytosol]. 1,2 diacylglycerol transport via flipping (periplasm to cytoplasm, n-C16:0), no gene assigned.
- 1,2-Diacyl-sn-glycerol (dioctadecanoyl, n-C18:0) [periplasm] -> 1,2-Diacyl-sn-glycerol (dioctadecanoyl, n-C18:0) [cytosol]. 1,2 diacylglycerol transport via flipping (periplasm to cytoplasm, n-C18:0), no gene assigned.
- 1,2-Diacyl-sn-glycerol (dioctadec-11-enoyl, n-C18:1) [periplasm] -> 1,2-Diacyl-sn-glycerol (dioctadec-11-enoyl, n-C18:1) [cytosol]. 1,2 diacylglycerol transport via flipping (periplasm to cytoplasm, n-C18:1), no gene assigned.
- (R)-Propane-1,2-diol [periplasm] <-> (R)-Propane-1,2-diol [cytosol]. (R)-Propane-1,2-diol facilitated transport (periplasm), no gene assigned.
- 1,4-alpha-D-glucan [periplasm] + ATP [cytosol] + H2O [cytosol] -> 1,4-alpha-D-glucan [cytosol] + ADP [cytosol] + H+ [cytosol] + Phosphate [cytosol]. 1,4-alpha-D-glucan transport via ABC system (periplasm), encoded by (BMIGEFGA_00772 and BMIGEFGA_03617 and BMIGEFGA_03619) or (BMIGEFGA_03617 and BMIGEFGA_03618 and BMIGEFGA_03619 and BMIGEFGA_03620).
- 2,3-diaminopropionate [periplasm] + H+ [periplasm] -> 2,3-diaminopropionate [cytosol] + H+ [cytosol]. 2,3-diaminopropionate transport in via proton symport, no gene assigned.
- 2,5-diketo-D-gluconate [periplasm] + H+ [periplasm] -> 2,5-diketo-D-gluconate [cytosol] + H+ [cytosol]. 2 5 diketo D gluconate transport via proton symport  reversible  periplasm, no gene assigned.
- 2-dodecanoyl-sn-glycerol 3-phosphate [periplasm] -> 2-dodecanoyl-sn-glycerol 3-phosphate [cytosol]. 2-Acyl-sn-glycero-3-phosphatidate (n-C12:0) transporter via facilitated diffusion (periplasm), encoded by BMIGEFGA_00754.
- 2-tetradec-7-enoyl-sn-glycerol 3-phosphate [periplasm] -> 2-tetradec-7-enoyl-sn-glycerol 3-phosphate [cytosol]. 2-Acyl-sn-glycero-3-phosphatidate (n-C14:1) transporter via facilitated diffusion (periplasm), encoded by BMIGEFGA_00754.
- 2-hexadec-9-enoyl-sn-glycerol 3-phosphate [periplasm] -> 2-hexadec-9-enoyl-sn-glycerol 3-phosphate [cytosol]. 2-Acyl-sn-glycero-3-phosphatidate (n-C16:1) transporter via facilitated diffusion (periplasm), encoded by BMIGEFGA_00754.
- 2-Acyl-sn-glycero-3-phosphoethanolamine (n-C12:0) [periplasm] -> 2-Acyl-sn-glycero-3-phosphoethanolamine (n-C12:0) [cytosol]. 2-Acyl-sn-glycero-3-phosphoethanolamine (n-C12:0) transporter via facilitated diffusion (periplasm), encoded by BMIGEFGA_00754.
- 2-Acyl-sn-glycero-3-phosphoethanolamine (n-C14:0) [periplasm] -> 2-Acyl-sn-glycero-3-phosphoethanolamine (n-C14:0) [cytosol]. 2-Acyl-sn-glycero-3-phosphoethanolamine (n-C14:0) transporter via facilitated diffusion (periplasm), encoded by BMIGEFGA_00754.
- 2-Acyl-sn-glycero-3-phosphoethanolamine (n-C14:1) [periplasm] -> 2-Acyl-sn-glycero-3-phosphoethanolamine (n-C14:1) [cytosol]. 2-Acyl-sn-glycero-3-phosphoethanolamine (n-C14:1) transporter via facilitated diffusion (periplasm), encoded by BMIGEFGA_00754.
- 2-Acyl-sn-glycero-3-phosphoethanolamine (n-C16:0) [periplasm] -> 2-Acyl-sn-glycero-3-phosphoethanolamine (n-C16:0) [cytosol]. 2-Acyl-sn-glycero-3-phosphoethanolamine (n-C16:0) transporter via facilitated diffusion (periplasm), encoded by BMIGEFGA_00754.
- 2-Acyl-sn-glycero-3-phosphoethanolamine (n-C16:1) [periplasm] -> 2-Acyl-sn-glycero-3-phosphoethanolamine (n-C16:1) [cytosol]. 2-Acyl-sn-glycero-3-phosphoethanolamine (n-C16:1) transporter via facilitated diffusion (periplasm), encoded by BMIGEFGA_00754.
- 2-Acyl-sn-glycero-3-phosphoethanolamine (n-C18:0) [periplasm] -> 2-Acyl-sn-glycero-3-phosphoethanolamine (n-C18:0) [cytosol]. 2-Acyl-sn-glycero-3-phosphoethanolamine (n-C18:0) transporter via facilitated diffusion (periplasm), encoded by BMIGEFGA_00754.
- 2-Acyl-sn-glycero-3-phosphoethanolamine (n-C18:1) [periplasm] -> 2-Acyl-sn-glycero-3-phosphoethanolamine (n-C18:1) [cytosol]. 2-Acyl-sn-glycero-3-phosphoethanolamine (n-C18:1) transporter via facilitated diffusion (periplasm), encoded by BMIGEFGA_00754.
- 2-Acyl-sn-glycero-3-phosphoglycerol (n-C12:0) [periplasm] -> 2-Acyl-sn-glycero-3-phosphoglycerol (n-C12:0) [cytosol]. 2-Acyl-sn-glycero-3-phosphoglycerol (n-C12:0) transporter via facilitated diffusion (periplasm), encoded by BMIGEFGA_00754.
- 2-Acyl-sn-glycero-3-phosphoglycerol (n-C14:0) [periplasm] -> 2-Acyl-sn-glycero-3-phosphoglycerol (n-C14:0) [cytosol]. 2-Acyl-sn-glycero-3-phosphoglycerol (n-C14:0) transporter via facilitated diffusion (periplasm), encoded by BMIGEFGA_00754.
- 2-Acyl-sn-glycero-3-phosphoglycerol (n-C14:1) [periplasm] -> 2-Acyl-sn-glycero-3-phosphoglycerol (n-C14:1) [cytosol]. 2-Acyl-sn-glycero-3-phosphoglycerol (n-C14:1) transporter via facilitated diffusion (periplasm), encoded by BMIGEFGA_00754.
- 2-Acyl-sn-glycero-3-phosphoglycerol (n-C16:0) [periplasm] -> 2-Acyl-sn-glycero-3-phosphoglycerol (n-C16:0) [cytosol]. 2-Acyl-sn-glycero-3-phosphoglycerol (n-C16:0) transporter via facilitated diffusion (periplasm), encoded by BMIGEFGA_00754.
- 2-Acyl-sn-glycero-3-phosphoglycerol (n-C16:1) [periplasm] -> 2-Acyl-sn-glycero-3-phosphoglycerol (n-C16:1) [cytosol]. 2-Acyl-sn-glycero-3-phosphoglycerol (n-C16:1) transporter via facilitated diffusion (periplasm), encoded by BMIGEFGA_00754.
- 2-Acyl-sn-glycero-3-phosphoglycerol (n-C18:0) [periplasm] -> 2-Acyl-sn-glycero-3-phosphoglycerol (n-C18:0) [cytosol]. 2-Acyl-sn-glycero-3-phosphoglycerol (n-C18:0) transporter via facilitated diffusion (periplasm), encoded by BMIGEFGA_00754.
- 2-Acyl-sn-glycero-3-phosphoglycerol (n-C18:1) [periplasm] -> 2-Acyl-sn-glycero-3-phosphoglycerol (n-C18:1) [cytosol]. 2-Acyl-sn-glycero-3-phosphoglycerol (n-C18:1) transporter via facilitated diffusion (periplasm), encoded by BMIGEFGA_00754.
- 2-Dehydro-D-gluconate [periplasm] + H+ [periplasm] -> 2-Dehydro-D-gluconate [cytosol] + H+ [cytosol]. 2 ketogluconate transporter, encoded by BMIGEFGA_03243.
- 2-Oxobutanoate [periplasm] + H+ [periplasm] -> 2-Oxobutanoate [cytosol] + H+ [cytosol]. 2-oxobutanoate transport out via proton symport (periplasm), no gene assigned.
- D-Glycerate 2-phosphate [periplasm] + Phosphate [cytosol] -> D-Glycerate 2-phosphate [cytosol] + Phosphate [periplasm]. D Glycerate 2 phosphate phosphate antiporter periplasm, no gene assigned.
- 3-Phospho-D-glycerate [periplasm] + Phosphate [cytosol] -> 3-Phospho-D-glycerate [cytosol] + Phosphate [periplasm]. 3 Phospho D glycerate phosphate antiporter periplasm, no gene assigned.
- 3,4-Dihydroxybenzoate [periplasm] + H+ [periplasm] -> 3,4-Dihydroxybenzoate [cytosol] + H+ [cytosol]. 3,4DHBZ1t LPAREN pp RPAREN, encoded by BMIGEFGA_01857.
- 4-aminobenzoyl-glutamate [periplasm] + H+ [periplasm] -> 4-aminobenzoyl-glutamate [cytosol] + H+ [cytosol]. P-aminobenzoyl glutamate:H+ symporter, encoded by BMIGEFGA_01824.
- 4-Hydroxyphenylacetate [periplasm] + H+ [periplasm] -> 4-Hydroxyphenylacetate [cytosol] + H+ [cytosol]. 4 hydroxyphenylacetate transport in via proton symport periplasm, encoded by BMIGEFGA_00103.
- 4 Hydroxyphenylacetic acid C8H8O3 [periplasm] + H+ [periplasm] -> 4 Hydroxyphenylacetic acid C8H8O3 [cytosol] + H+ [cytosol]. 4 hydroxyphenylacetate transport in via proton symport periplasm, encoded by BMIGEFGA_00103.
- 4-Hydroxy-L-threonine [periplasm] + H+ [periplasm] -> 4-Hydroxy-L-threonine [cytosol] + H+ [cytosol]. 4-hydroxy-L-threonine transport, encoded by BMIGEFGA_01054.
- 4 Oxopentanoate [periplasm] + Sodium [periplasm] -> 4 Oxopentanoate [cytosol] + Sodium [cytosol]. 4 Oxopentanoate transport via Na symport, encoded by BMIGEFGA_03712.
- 5-Dehydro-D-gluconate [periplasm] + H+ [periplasm] -> 5-Dehydro-D-gluconate [cytosol] + H+ [cytosol]. 5-Dehydro-D-gluconate transport via proton symport, reversible (periplasm), no gene assigned.
- 5-Methylthio-D-ribose [periplasm] + H+ [periplasm] -> 5-Methylthio-D-ribose [cytosol] + H+ [cytosol]. 5-Methylthio-D-ribose transport via proton symport (periplasm), no gene assigned.
- Acetoacetate [periplasm] + H+ [periplasm] -> Acetoacetate [cytosol] + H+ [cytosol]. Acetoacetate transport via proton symport  (periplasm), no gene assigned.
- Acetaldehyde [periplasm] <-> Acetaldehyde [cytosol]. Acetaldehyde reversible transport (periplasm), spontaneous (no gene).
- N-Acetylneuraminate [periplasm] + H+ [periplasm] -> N-Acetylneuraminate [cytosol] + H+ [cytosol]. N-acetylneuraminate proton symport (periplasm), encoded by BMIGEFGA_01163.
- Cis-Aconitate [periplasm] -> Cis-Aconitate [cytosol]. Cisaconitate transport periplasm, no gene assigned.
- O-Acetyl-L-serine [cytosol] -> O-Acetyl-L-serine [periplasm]. O-Acetyl-L-serine export via facilitated transport, encoded by BMIGEFGA_00297 or BMIGEFGA_01963 or BMIGEFGA_01981.
- Acetate [periplasm] + H+ [periplasm] -> Acetate [cytosol] + H+ [cytosol]. Acetate reversible transport via proton symport (periplasm), encoded by BMIGEFGA_02383.
- Acetate [periplasm] + Sodium [periplasm] -> Acetate [cytosol] + Sodium [cytosol]. Na+/Acetate symport (periplasm), encoded by BMIGEFGA_03711.
- Adenine [periplasm] + H+ [periplasm] -> Adenine [cytosol] + H+ [cytosol]. Adenine transport via proton symport (reversible) (periplasm), encoded by BMIGEFGA_03063 or BMIGEFGA_03145.
- Adenosine [periplasm] + H+ [periplasm] -> Adenosine [cytosol] + H+ [cytosol]. Adenosine transport in via proton symport (periplasm), encoded by BMIGEFGA_00626 or BMIGEFGA_00852 or BMIGEFGA_01482.
- 2-Aminoethylphosphonate [periplasm] + ATP [cytosol] + H2O [cytosol] -> 2-Aminoethylphosphonate [cytosol] + ADP [cytosol] + H+ [cytosol] + Phosphate [cytosol]. AEP transport via ABC system periplasm, encoded by BMIGEFGA_04077 or (BMIGEFGA_02080 and BMIGEFGA_02081) or (BMIGEFGA_02962 and BMIGEFGA_02963 and BMIGEFGA_02964).
- 2-Oxoglutarate [periplasm] + H+ [periplasm] -> 2-Oxoglutarate [cytosol] + H+ [cytosol]. 2-oxoglutarate reversible transport via symport (periplasm), encoded by BMIGEFGA_03598.
- D-Alanyl-D-alanine [periplasm] + ATP [cytosol] + H2O [cytosol] -> ADP [cytosol] + D-Alanyl-D-alanine [cytosol] + H+ [cytosol] + Phosphate [cytosol]. D-alanyl-D-alanine (DalaDala) transport via ABC system (periplasm), encoded by (BMIGEFGA_00405 and BMIGEFGA_00406 and BMIGEFGA_00408 and BMIGEFGA_02720) or (BMIGEFGA_00405 and BMIGEFGA_00406 and BMIGEFGA_00408 and BMIGEFGA_02723) or (BMIGEFGA_00406 and BMIGEFGA_03012 and BMIGEFGA_03014 and BMIGEFGA_03015) or (BMIGEFGA_03255 and BMIGEFGA_03257 and BMIGEFGA_03258 and BMIGEFGA_03259) or (BMIGEFGA_00405 and BMIGEFGA_00406 and BMIGEFGA_00408 and BMIGEFGA_02720 and BMIGEFGA_02723) or (BMIGEFGA_03255 and BMIGEFGA_03256 and BMIGEFGA_03257 and BMIGEFGA_03258 and BMIGEFGA_03259).
- Allantoin [periplasm] + H+ [periplasm] -> Allantoin [cytosol] + H+ [cytosol]. Allantoin transport in via proton symport (periplasm), no gene assigned.
- D-Allose [periplasm] + ATP [cytosol] + H2O [cytosol] -> ADP [cytosol] + D-Allose [cytosol] + H+ [cytosol] + Phosphate [cytosol]. D-allose transport via ABC system (periplasm), no gene assigned.
- L-Asparagine [periplasm] + H+ [periplasm] -> L-Asparagine [cytosol] + H+ [cytosol]. L-asparagine reversible transport via proton symport (periplasm), encoded by BMIGEFGA_02099.
- Arsenite [cytosol] + ATP [cytosol] + H2O [cytosol] -> ADP [cytosol] + Arsenite [periplasm] + H+ [cytosol] + Phosphate [cytosol]. Arsenite efflux via ATP hydrolysis (periplasm) (EC 3.6.3.16), encoded by BMIGEFGA_02014.
- Arsenate [periplasm] + H+ [periplasm] -> Arsenate [cytosol] + H+ [cytosol]. Arsenate reversible transport via symport (periplasm), no gene assigned.
- L-Aspartate [periplasm] + ATP [cytosol] + H2O [cytosol] -> ADP [cytosol] + L-Aspartate [cytosol] + H+ [cytosol] + Phosphate [cytosol]. L-aspartate transport via ABC system (periplasm) (EC 3.6.3.21), encoded by BMIGEFGA_01729 or (BMIGEFGA_02631 and BMIGEFGA_02633 and BMIGEFGA_02634) or (BMIGEFGA_02633 and BMIGEFGA_02634 and BMIGEFGA_02635) or (BMIGEFGA_01210 and BMIGEFGA_01211 and BMIGEFGA_01212 and BMIGEFGA_01213) or (BMIGEFGA_02631 and BMIGEFGA_02633 and BMIGEFGA_02634 and BMIGEFGA_02635).
- L-Aspartate [periplasm] <-> L-Aspartate [cytosol]. L-aspartate uptake via facillitated diffusion, encoded by BMIGEFGA_00049.
- L-Aspartate [periplasm] + Succinate [cytosol] <-> L-Aspartate [cytosol] + Succinate [periplasm]. Succinate:aspartate antiporter (periplasm), encoded by BMIGEFGA_00240 or BMIGEFGA_02667 or BMIGEFGA_04154.
- Succinate [periplasm] <-> Succinate [cytosol]. Succinate transport via diffusion in (periplasm), encoded by BMIGEFGA_00049.
- Fumarate [periplasm] + Succinate [cytosol] <-> Fumarate [cytosol] + Succinate [periplasm]. Succinate:fumarate antiporter (periplasm), encoded by BMIGEFGA_00240 or BMIGEFGA_02667 or BMIGEFGA_04154.
- Fumarate [periplasm] <-> Fumarate [cytosol]. Fumarate transport via diffusion in (periplasm), encoded by BMIGEFGA_00049.
- 2 H+ [periplasm] + Succinate [periplasm] -> 2 H+ [cytosol] + Succinate [cytosol]. Succinate transport via proton symport (2 H) (periplasm), encoded by BMIGEFGA_02383 or BMIGEFGA_03438.
- L-Malate [periplasm] + Succinate [cytosol] <-> L-Malate [cytosol] + Succinate [periplasm]. Succinate:malate antiporter (periplasm), encoded by BMIGEFGA_00240 or BMIGEFGA_02667 or BMIGEFGA_04154.
- 3 H+ [periplasm] + Succinate [periplasm] -> 3 H+ [cytosol] + Succinate [cytosol]. Succintate transport via proton symport (3 H) (periplasm), encoded by BMIGEFGA_00240 or BMIGEFGA_04154.
- Succinate [cytosol] + D-tartrate [periplasm] <-> Succinate [periplasm] + D-tartrate [cytosol]. Succinate:D-tartrate antiporter (periplasm), encoded by BMIGEFGA_00240.
- Succinate [cytosol] + L-tartrate [periplasm] <-> Succinate [periplasm] + L-tartrate [cytosol]. Tartrate/succinate antiporter (periplasm), encoded by BMIGEFGA_00307.
- D-tartrate [periplasm] <-> D-tartrate [cytosol]. D Tartrate facilitated transport periplasm, encoded by BMIGEFGA_03763.
- L-Aspartate [periplasm] + 2 H+ [periplasm] -> L-Aspartate [cytosol] + 2 H+ [cytosol]. Aspartate transport via proton symport (2 H) (periplasm), encoded by BMIGEFGA_03438.
- L-Aspartate [periplasm] + 3 H+ [periplasm] -> L-Aspartate [cytosol] + 3 H+ [cytosol]. L-asparate transport via proton symport (3 H) (periplasm), encoded by BMIGEFGA_00240 or BMIGEFGA_04154.
- L-Aspartate [periplasm] + H+ [periplasm] -> L-Aspartate [cytosol] + H+ [cytosol]. L-aspartate transport in via proton symport (periplasm), encoded by BMIGEFGA_03714.
- Beta-Alanine [periplasm] + H+ [periplasm] -> Beta-Alanine [cytosol] + H+ [cytosol]. Beta-alanine transport in via proton symport (periplasm), encoded by BMIGEFGA_02583 or BMIGEFGA_03954.
- Biotin [periplasm] + H+ [periplasm] -> Biotin [cytosol] + H+ [cytosol]. Biotin transport via proton symport (periplasm), no gene assigned.
- Butanol [periplasm] + H+ [periplasm] -> Butanol [cytosol] + H+ [cytosol]. Butanol transport via proton symport (periplasm), no gene assigned.
- ATP [cytosol] + Butanesulfonate [periplasm] + H2O [cytosol] -> ADP [cytosol] + Butanesulfonate [cytosol] + H+ [cytosol] + Phosphate [cytosol]. Butanesulfonate transport via ABC system (periplasm), encoded by BMIGEFGA_01427 or BMIGEFGA_02039 or BMIGEFGA_03237 or (BMIGEFGA_01424 and BMIGEFGA_01427) or (BMIGEFGA_01425 and BMIGEFGA_01427) or (BMIGEFGA_01424 and BMIGEFGA_01425 and BMIGEFGA_01427) or (BMIGEFGA_02945 and BMIGEFGA_02946 and BMIGEFGA_02947).
- Benzyl alcohol [periplasm] + H+ [periplasm] -> Benzyl alcohol [cytosol] + H+ [cytosol]. Benzyl alcohol transport in via proton symport (periplasm), no gene assigned.
- Benzaldehyde [periplasm] + H+ [periplasm] -> Benzaldehyde [cytosol] + H+ [cytosol]. Benzaldehyde transport in via proton symport (periplasm), no gene assigned.
- Benzoate [periplasm] + H+ [periplasm] -> Benzoate [cytosol] + H+ [cytosol]. Benzoate transport in via proton symport (periplasm), encoded by BMIGEFGA_01336.
- ATP [cytosol] + Calcium [periplasm] + H2O [cytosol] -> ADP [cytosol] + Calcium [cytosol] + H+ [cytosol] + Phosphate [cytosol]. Calcium transport via ABC system (periplasm) (EC 3.6.3.8), encoded by BMIGEFGA_00318.
- Cadmium [cytosol] + H+ [periplasm] + Potassium [periplasm] -> Cadmium [periplasm] + H+ [cytosol] + Potassium [cytosol]. Cadmium (Cd+2) transport out via proton antiport (periplasm), encoded by BMIGEFGA_00321.
- ATP [cytosol] + Cys Gly [periplasm] + H2O [cytosol] -> ADP [cytosol] + Cys Gly [cytosol] + H+ [cytosol] + Phosphate [cytosol]. L-Cysteinylglycine (Cys-Gly) transport via ABC system (periplasm), encoded by (BMIGEFGA_00406 and BMIGEFGA_03012 and BMIGEFGA_03014 and BMIGEFGA_03015) or (BMIGEFGA_03255 and BMIGEFGA_03257 and BMIGEFGA_03258 and BMIGEFGA_03259) or (BMIGEFGA_03255 and BMIGEFGA_03256 and BMIGEFGA_03257 and BMIGEFGA_03258 and BMIGEFGA_03259).
- Citrate [cytosol] + H+ [periplasm] -> Citrate [periplasm] + H+ [cytosol]. Citrate transport out via proton antiport (periplasm), no gene assigned.
- Chloramphenicol [periplasm] -> Chloramphenicol [cytosol]. Chloramphenicol transport via diffusion  periplasm to cytosol, no gene assigned.
- CO2 [periplasm] <-> CO2 [cytosol]. CO2 transporter via diffusion (periplasm), spontaneous (no gene).
- Co2+ [cytosol] + H+ [periplasm] + Potassium [periplasm] -> Co2+ [periplasm] + H+ [cytosol] + Potassium [cytosol]. Cobalt transport out via proton antiporter (periplasm), encoded by BMIGEFGA_00321.
- Creatine cytosol [periplasm] + H+ [periplasm] -> Creatine cytosol [cytosol] + H+ [cytosol]. Creatine transport via proton symport  reversible  periplasm, encoded by BMIGEFGA_02606.
- ATP [cytosol] + L-Carnitine [periplasm] + H2O [cytosol] -> ADP [cytosol] + L-Carnitine [cytosol] + H+ [cytosol] + Phosphate [cytosol]. L-carnitine transport via ABC system (periplasm), encoded by (BMIGEFGA_03910 and BMIGEFGA_03911) or (BMIGEFGA_01861 and BMIGEFGA_01862 and BMIGEFGA_01863) or (BMIGEFGA_01861 and BMIGEFGA_01863 and BMIGEFGA_01864) or (BMIGEFGA_03910 and BMIGEFGA_03911 and BMIGEFGA_03912).
- L-Carnitine [periplasm] + H+ [periplasm] -> L-Carnitine [cytosol] + H+ [cytosol]. L-carnitine outward transport (H+ antiport), encoded by BMIGEFGA_02388 or BMIGEFGA_04069.
- L-Carnitine [periplasm] + Gamma-butyrobetaine [cytosol] -> L-Carnitine [cytosol] + Gamma-butyrobetaine [periplasm]. Carnitine/butyrobetaine antiporter (periplasm), no gene assigned.
- ATP [cytosol] + Chromate [periplasm] + H2O [cytosol] -> ADP [cytosol] + Chromate [cytosol] + H+ [cytosol] + Phosphate [cytosol]. Chromate transport via ABC system (periplasm), encoded by BMIGEFGA_02964.
- Cytosine [periplasm] + H+ [periplasm] -> Cytosine [cytosol] + H+ [cytosol]. Cytosine transport in via proton symport (periplasm), no gene assigned.
- ATP [cytosol] + Crotonobetaine [periplasm] + H2O [cytosol] -> ADP [cytosol] + Crotonobetaine [cytosol] + H+ [cytosol] + Phosphate [cytosol]. Crotonobetaine transport via ABC system (periplasm), encoded by (BMIGEFGA_03910 and BMIGEFGA_03911) or (BMIGEFGA_03910 and BMIGEFGA_03911 and BMIGEFGA_03912).
- Crotonobetaine [periplasm] + H+ [periplasm] <-> Crotonobetaine [cytosol] + H+ [cytosol]. Cronobetaine outward transport (H+ antiport), encoded by BMIGEFGA_02388 or BMIGEFGA_04069.
- ATP [cytosol] + Copper [periplasm] + H2O [cytosol] -> ADP [cytosol] + Copper [cytosol] + H+ [cytosol] + Phosphate [cytosol]. Copper transport via ABC system (periplasm) (EC 3.6.3.4), encoded by BMIGEFGA_02409.
- Hydrogen cyanide [periplasm] + H+ [periplasm] -> Hydrogen cyanide [cytosol] + H+ [cytosol]. Cyanate transport via proton symport  periplasm, encoded by BMIGEFGA_01611.
- ATP [cytosol] + D-Cysteine [periplasm] + H2O [cytosol] -> ADP [cytosol] + D-Cysteine [cytosol] + H+ [cytosol] + Phosphate [cytosol]. D-cysteine uptake via ABC system (periplasm), no gene assigned.
- Cytidine [periplasm] + H+ [periplasm] -> Cytidine [cytosol] + H+ [cytosol]. Cytidine transport in via proton symport (periplasm), encoded by BMIGEFGA_00626 or BMIGEFGA_00852.
- Deoxyadenosine [periplasm] + H+ [periplasm] -> Deoxyadenosine [cytosol] + H+ [cytosol]. Deoxyadenosine transport in via proton symport (periplasm), encoded by BMIGEFGA_00626 or BMIGEFGA_00852 or BMIGEFGA_01482.
- D-Alanine [periplasm] + ATP [cytosol] + H2O [cytosol] -> ADP [cytosol] + D-Alanine [cytosol] + H+ [cytosol] + Phosphate [cytosol]. D-alanine transport via ABC peptide transporter, encoded by BMIGEFGA_02062 and BMIGEFGA_02063 and BMIGEFGA_02064 and BMIGEFGA_02066.
- D-Alanine [periplasm] + H+ [periplasm] -> D-Alanine [cytosol] + H+ [cytosol]. D-alanine transport in via proton symport (periplasm), encoded by BMIGEFGA_02583 or BMIGEFGA_03954.
- Meso-2,6-Diaminoheptanedioate [periplasm] + ATP [cytosol] + H2O [cytosol] -> Meso-2,6-Diaminoheptanedioate [cytosol] + ADP [cytosol] + H+ [cytosol] + Phosphate [cytosol]. M-diaminopimelic acid ABC transport (periplasm), encoded by BMIGEFGA_00260.
- Deoxycytidine [periplasm] + H+ [periplasm] -> Deoxycytidine [cytosol] + H+ [cytosol]. Deoxycytidine transport in via proton symport (periplasm), encoded by BMIGEFGA_00626 or BMIGEFGA_00852 or BMIGEFGA_01482.
- 2-Dehydro-3-deoxy-D-gluconate [periplasm] + H+ [periplasm] -> 2-Dehydro-3-deoxy-D-gluconate [cytosol] + H+ [cytosol]. 2-dehydro-3-deoxy-D-gluconate transport via proton symport, reversible (periplasm), encoded by BMIGEFGA_04070.
- Deoxyguanosine [periplasm] + H+ [periplasm] -> Deoxyguanosine [cytosol] + H+ [cytosol]. Deoxyguanosine transport in via proton symport (periplasm), encoded by BMIGEFGA_00852.
- Dihydroxyacetone [periplasm] <-> Dihydroxyacetone [cytosol]. Dihydroxyacetone transport via facilitated diffusion (periplasm), no gene assigned.
- Deoxyinosine [periplasm] + H+ [periplasm] -> Deoxyinosine [cytosol] + H+ [cytosol]. Deoxyinosine transport in via proton symport (periplasm), encoded by BMIGEFGA_00852.
- Deoxyribose [periplasm] + H+ [periplasm] -> Deoxyribose [cytosol] + H+ [cytosol]. Deoxy D ribose transport via proton symport periplasm, no gene assigned.
- H+ [periplasm] + D-Serine [periplasm] -> H+ [cytosol] + D-Serine [cytosol]. D-serine transport in via proton symport (periplasm), encoded by BMIGEFGA_02583 or BMIGEFGA_03954.
- Deoxyuridine [periplasm] + H+ [periplasm] -> Deoxyuridine [cytosol] + H+ [cytosol]. Deoxyuridine transport in via proton symport (periplasm), encoded by BMIGEFGA_00626 or BMIGEFGA_00852 or BMIGEFGA_01482.
- D-Xylonate [periplasm] <-> D-Xylonate [cytosol]. D-xylonate reversible tranposrt (periplasm), no gene assigned.
- 1-deoxy-D-xylulose [periplasm] + H+ [periplasm] -> 1-deoxy-D-xylulose [cytosol] + H+ [cytosol]. 1-deoxy-d-xyluose transport, no gene assigned.
- H+ [periplasm] + D-Lactate [periplasm] <-> H+ [cytosol] + D-Lactate [cytosol]. D-lactate transport via proton symport (periplasm), encoded by BMIGEFGA_03191.
- ATP [cytosol] + Ethanesulfonate [periplasm] + H2O [cytosol] -> ADP [cytosol] + Ethanesulfonate [cytosol] + H+ [cytosol] + Phosphate [cytosol]. Ethanesulfonate transport via ABC system (periplasm), encoded by BMIGEFGA_01427 or BMIGEFGA_02039 or BMIGEFGA_03237 or (BMIGEFGA_01424 and BMIGEFGA_01427) or (BMIGEFGA_01425 and BMIGEFGA_01427) or (BMIGEFGA_01424 and BMIGEFGA_01425 and BMIGEFGA_01427).
- Ethanol [periplasm] <-> Ethanol [cytosol]. Ethanol reversible transport via diffusion (periplasm), spontaneous (no gene).
- D-Fructose 6-phosphate [periplasm] + 2 Phosphate [cytosol] -> D-Fructose 6-phosphate [cytosol] + 2 Phosphate [periplasm]. Fructose-6-phosphate transport via phosphate antiport (periplasm), encoded by BMIGEFGA_03106.
- ATP [cytosol] + CoA [cytosol] + H+ [periplasm] + Isobutyrate [periplasm] -> AMP [cytosol] + H+ [cytosol] + Isobutyryl-CoA [cytosol] + Diphosphate [cytosol]. Fatty-acid--CoA ligase (isobutanoate transport via vectoral Co-A coupling), no gene assigned.
- ATP [cytosol] + Butyrate (n-C4:0) [periplasm] + CoA [cytosol] + H+ [periplasm] -> AMP [cytosol] + Butanoyl-CoA [cytosol] + H+ [cytosol] + Diphosphate [cytosol]. Fatty-acid--CoA ligase (butanoate transport via vectoral Co-A coupling), no gene assigned.
- 3-Methylbutanoic acid [periplasm] + ATP [cytosol] + CoA [cytosol] + H+ [periplasm] -> AMP [cytosol] + H+ [cytosol] + Isovaleryl-CoA [cytosol] + Diphosphate [cytosol]. Fatty-acid--CoA ligase (isovalerate transport via vectoral Co-A coupling), no gene assigned.
- ATP [cytosol] + CoA [cytosol] + H+ [periplasm] + Pentanoate [periplasm] -> AMP [cytosol] + H+ [cytosol] + Diphosphate [cytosol] + Pentanoyl-CoA [cytosol]. Fatty-acid--CoA ligase (pentanoate / valerate transport via vectoral Co-A coupling), no gene assigned.
- FAD [cytosol] -> FAD [periplasm]. FAD transporter, periplasm, encoded by BMIGEFGA_00328.
- Iron (Fe3+) [periplasm] + GTP [cytosol] + H2O [cytosol] -> Iron (Fe3+) [cytosol] + GDP [cytosol] + H+ [cytosol] + Phosphate [cytosol]. Iron (III) transport via ABC system (GTP) (periplasm), encoded by BMIGEFGA_03524.
- ATP [cytosol] + Enterochelin [cytosol] + H2O [cytosol] -> ADP [cytosol] + Enterochelin [periplasm] + H+ [cytosol] + Phosphate [cytosol]. Enterochelin transport2 via ABC system periplasm, encoded by BMIGEFGA_00903.
- Enterochelin [cytosol] + H+ [periplasm] -> Enterochelin [periplasm] + H+ [cytosol]. Enterochelin transport (secretion), encoded by BMIGEFGA_02709.
- FMN C17H19N4O9P [cytosol] -> FMN C17H19N4O9P [periplasm]. FMN transporter, periplasm, encoded by BMIGEFGA_00328.
- Formamide [cytosol] <-> Formamide [periplasm]. Formamide transport, no gene assigned.
- Fructoselysine [periplasm] + H+ [periplasm] -> Fructoselysine [cytosol] + H+ [cytosol]. Fructoselysine transport via proton symport (periplasm), no gene assigned.
- D-Fructuronate [periplasm] + H+ [periplasm] -> D-Fructuronate [cytosol] + H+ [cytosol]. D-fructuronate transport via proton symport, reversible (periplasm), no gene assigned.
- L-Fucose [periplasm] + H+ [periplasm] -> L-Fucose [cytosol] + H+ [cytosol]. L-fucose transport via proton symport (periplasm), no gene assigned.
- Fumarate [periplasm] + 2 H+ [periplasm] -> Fumarate [cytosol] + 2 H+ [cytosol]. Fumarate transport via proton symport (2 H) (periplasm), encoded by BMIGEFGA_03438.
- Fumarate [periplasm] + 3 H+ [periplasm] -> Fumarate [cytosol] + 3 H+ [cytosol]. Fumarate transport via proton symport (3 H) (periplasm), encoded by BMIGEFGA_00240 or BMIGEFGA_02667 or BMIGEFGA_04154.
- ATP [cytosol] + Sn-Glycero-3-phosphocholine [periplasm] + H2O [cytosol] -> ADP [cytosol] + Sn-Glycero-3-phosphocholine [cytosol] + H+ [cytosol] + Phosphate [cytosol]. Sn-glycerol-3-phosphocholine transport via ABC system (periplasm), encoded by (BMIGEFGA_00772 and BMIGEFGA_02157) or (BMIGEFGA_03360 and BMIGEFGA_03361 and BMIGEFGA_03362 and BMIGEFGA_03363).
- ATP [cytosol] + Sn-Glycero-3-phosphoethanolamine [periplasm] + H2O [cytosol] -> ADP [cytosol] + Sn-Glycero-3-phosphoethanolamine [cytosol] + H+ [cytosol] + Phosphate [cytosol]. Sn-glycerol-3-phosphoethanolamine transport via ABC system (periplasm), encoded by (BMIGEFGA_00772 and BMIGEFGA_02157) or (BMIGEFGA_03360 and BMIGEFGA_03361 and BMIGEFGA_03362 and BMIGEFGA_03363).
- ATP [cytosol] + Glycerophosphoglycerol [periplasm] + H2O [cytosol] -> ADP [cytosol] + Glycerophosphoglycerol [cytosol] + H+ [cytosol] + Phosphate [cytosol]. Sn-glycerol-3-phosphoglycerol transport via ABC system (periplasm), encoded by (BMIGEFGA_00772 and BMIGEFGA_02157) or (BMIGEFGA_03360 and BMIGEFGA_03361 and BMIGEFGA_03362 and BMIGEFGA_03363).
- ATP [cytosol] + Sn-Glycero-3-phospho-1-inositol [periplasm] + H2O [cytosol] -> ADP [cytosol] + Sn-Glycero-3-phospho-1-inositol [cytosol] + H+ [cytosol] + Phosphate [cytosol]. Sn-glycerol-3-phosphoethanolamine transport via ABC system (periplasm), encoded by (BMIGEFGA_00772 and BMIGEFGA_02157) or (BMIGEFGA_03360 and BMIGEFGA_03361 and BMIGEFGA_03362 and BMIGEFGA_03363).
- ATP [cytosol] + Glycerophosphoserine [periplasm] + H2O [cytosol] -> ADP [cytosol] + Glycerophosphoserine [cytosol] + H+ [cytosol] + Phosphate [cytosol]. Sn-glycerol-3-phosphoserine transport via ABC system (periplasm), encoded by (BMIGEFGA_00772 and BMIGEFGA_02157) or (BMIGEFGA_03360 and BMIGEFGA_03361 and BMIGEFGA_03362 and BMIGEFGA_03363).
- D-Glucose 6-phosphate [periplasm] + 2 Phosphate [cytosol] -> D-Glucose 6-phosphate [cytosol] + 2 Phosphate [periplasm]. Glucose-6-phosphate transport via phosphate antiport (periplasm), encoded by BMIGEFGA_03106.
- L-Galactonate [periplasm] + H+ [periplasm] -> L-Galactonate [cytosol] + H+ [cytosol]. L-galactonate transport via proton symport (periplasm), encoded by BMIGEFGA_01874.
- D-Galactonate [periplasm] + H+ [periplasm] -> D-Galactonate [cytosol] + H+ [cytosol]. D-galactonate transport via proton symport (periplasm), encoded by BMIGEFGA_03080.
- D-Galactarate [periplasm] + H+ [periplasm] -> D-Galactarate [cytosol] + H+ [cytosol]. D-galactarte transport via proton symport, reversible (periplasm), encoded by BMIGEFGA_00714 or BMIGEFGA_01061 or BMIGEFGA_02858.
- D-Galacturonate [periplasm] + H+ [periplasm] -> D-Galacturonate [cytosol] + H+ [cytosol]. D-galacturonate transport via proton symport, reversible (periplasm), encoded by BMIGEFGA_01038 or BMIGEFGA_01313 or BMIGEFGA_01336.
- ATP [cytosol] + D-Galactose [periplasm] + H2O [cytosol] -> ADP [cytosol] + D-Galactose [cytosol] + H+ [cytosol] + Phosphate [cytosol]. D-galactose transport via ABC system (periplasm) (EC 3.6.3.17), encoded by (BMIGEFGA_00469 and BMIGEFGA_00470) or (BMIGEFGA_00469 and BMIGEFGA_00471) or (BMIGEFGA_02551 and BMIGEFGA_02552) or (BMIGEFGA_00469 and BMIGEFGA_00470 and BMIGEFGA_00471) or (BMIGEFGA_02550 and BMIGEFGA_02551 and BMIGEFGA_02553) or (BMIGEFGA_02550 and BMIGEFGA_02551 and BMIGEFGA_02552 and BMIGEFGA_02553).

Subsystem: Transport, Inner Membrane